Thiamin Biosynthesis in Helicobacter pylori 26695
Subsystem of OptFlux repository model iIT341, a genome-scale metabolic model of Helicobacter pylori 26695. It holds 4 reactions and 4 genes.

1. phosphomethylpyrimidine kinase (PMPK), EC 2.7.4.7
   4-Amino-2-methyl-5-phosphomethylpyrimidine + ATP -> 2-Methyl-4-amino-5-hydroxymethylpyrimidine diphosphate + ADP  (cytosol)
   Genes: HP0844

2. thiamine-phosphate diphosphorylase (TMPPP), EC 2.5.1.3
   2-Methyl-4-amino-5-hydroxymethylpyrimidine diphosphate + 4-Methyl-5-(2-phosphoethyl)-thiazole + H+ -> Diphosphate + Thiamin monophosphate  (cytosol)
   Genes: HP0843

3. thiazole synthesis from xylulose (THZSN)
   L-Cysteine + 1-deoxy-D-xylulose + L-Tyrosine -> 4-Hydroxy-benzyl alcohol + 4-Methyl-5-(2-hydroxyethyl)-thiazole + CO2 + H+ + H2O + Ammonium + Pyruvate  (cytosol)
   Genes: HP0814

4. hydroxyethylthiazole kinase (HETZK), EC 2.7.1.50
   4-Methyl-5-(2-hydroxyethyl)-thiazole + ATP -> 4-Methyl-5-(2-phosphoethyl)-thiazole + ADP + H+  (cytosol)
   Genes: HP0845